One subsystem of AGORA2 Escherichia coli KTE115, a genome-scale metabolic model of Escherichia coli KTE115, version 2.01: 44 reactions and 65 genes.

1. 1-Pyrroline-4-hydroxy-2-carboxylate aminohydrolase (decyclizing), EC 3.5.4.22
   1-Pyrroline-4-hydroxy-2-carboxylate + H2O + H+ ⇌ 2,5-Dioxopentanoate + Ammonium  (cytosol)
   Genes: A1Y1_RS22000
   MetaNetX MNXR93752

2. 5-deoxyadenosine nuclosidase
   5-Deoxyadenosine + H2O → 5-deoxyribose + Adenine  (cytosol)

3. Trans-aconitate methyltransferase, EC 2.1.1.144
   trans-Aconitate + S-Adenosyl-L-methionine → E-3-carboxy-2-pentenedioate 6-methyl ester + S-Adenosyl-L-homocysteine  (cytosol)
   Genes: A1Y1_RS15825 or WP_001595775.1
   MetaNetX MNXR441

4. S-Adenosyl-L-methionine:[myelin-basic-protein]-arginine N-omega methyltransferase
   S-Adenosyl-L-methionine + [Myeline basic protein] L-arginine ⇌ S-Adenosyl-L-homocysteine + H+ + [Myeline basic protein] N(omega)-methyl-L-arginine  (cytosol)
   Genes: WP_000096053.1

5. acetylornithine transaminase, EC 2.6.1.11
   N(2)-acetyl-L-ornithine + 2-Oxoglutarate ⇌ 2-acetamido-5-oxopentanoate + L-glutamate  (cytosol)
   Genes: 1182707.3.4301_7.peg
   MetaNetX MNXR30610

6. glutamate 5-kinase, EC 2.7.2.11
   ATP + L-glutamate → ADP + L-Glutamate 5-phosphate  (cytosol)
   Genes: 1182707.3.184.peg
   MetaNetX MNXR32778

7. Glutamate-5-semialdehyde dehydrogenase, reversible, EC 1.2.1.41
   L-Glutamate 5-phosphate + H+ + NADPH ⇌ L-Glutamate 5-semialdehyde + NADP+ + phosphate  (cytosol)
   Genes: 1182707.3.185.peg
   MetaNetX MNXR2454

8. ornithine transacetylase, EC 2.3.1.35
   N(2)-acetyl-L-ornithine + L-glutamate ⇌ N-acetyl-L-glutamate(2-) + Ornithine  (cytosol)
   Genes: 1182707.3.4300_17.peg
   MetaNetX MNXR32051

9. acetylglutamate kinase, EC 2.7.2.8
   N-acetyl-L-glutamate(2-) + ATP → N-acetyl-L-gamma-glutamyl phosphate(3-) + ADP  (cytosol)
   Genes: (A1Y1_RS03175 or WP_001309895.1) or (A1Y1_RS03175 or WP_001309895.1)
   MetaNetX MNXR382

10. L-Arginine:glycine amidinotransferase
   4-Aminobutanoate + L-arginine ⇌ 4-Guanidinobutanoate + Ornithine  (cytosol)
   Genes: A1Y1_RS00950 or A1Y1_RS03235 or A1Y1_RS10895 or A1Y1_RS19565

11. 4-Guanidinobutanoate amidinohydrolase
   4-Guanidinobutanoate + H2O ⇌ 4-Aminobutanoate + Urea  (cytosol)
   Genes: A1Y1_RS22345 or WP_001366517.1

12. Adenosylmethionine Decarboxylase, EC 4.1.1.50
   S-Adenosyl-L-methionine + H+ → S-Adenosylmethioninamine + CO2  (cytosol)
   Genes: A1Y1_RS00410
   Rhea 15984; KEGG R00178; MetaNetX MNXR95455

13. allophanate hydrolase, EC 3.5.1.54
   Allophanate + H2O + 3 H+ → 2 CO2 + 2 Ammonium  (cytosol)
   Genes: A1Y1_RS20450 and A1Y1_RS20445
   MetaNetX MNXR81667

14. amidase, EC 3.5.1.4
   4-Guanidinobutanamide + H2O → 4-Guanidinobutanoate + Ammonium  (cytosol)
   Genes: A1Y1_RS22785
   MetaNetX MNXR81677

15. amidase, EC 3.5.1.4
   H2O + 2-Phenylacetamide → Ammonium + phenylacetate  (cytosol)
   Genes: A1Y1_RS22785
   MetaNetX MNXR81678

16. amidase, EC 3.5.1.4
   Acetamide + H2O → Acetate + Ammonium  (cytosol)
   Genes: A1Y1_RS22785
   MetaNetX MNXR81680

17. amidase, EC 3.5.1.4
   Acrylamide + H2O → acrylate + Ammonium  (cytosol)
   Genes: A1Y1_RS22785
   MetaNetX MNXR81681

18. arginine decarboxylase, EC 4.1.1.19
   L-arginine + H+ → agmatinium(2+) + CO2  (cytosol)
   Genes: A1Y1_RS02345 or A1Y1_RS08770 or (WP_001550466.1 or WP_001295380.1)
   MetaNetX MNXR778

19. agmatinase, EC 3.5.3.11
   agmatinium(2+) + H2O → Putrescine + Urea  (cytosol)
   Genes: WP_000105562.1 or A1Y1_RS08780
   MetaNetX MNXR558

20. Spermidine:putrescine 4-aminobutyltransferase
   Putrescine + Spermidine ⇌ trimethylenediaminium + Homospermidine  (cytosol)
   Genes: A1Y1_RS03280 or WP_000197201.1

21. Putrescine:putrescine 4-aminobutyltransferase (ammonia-forming)
   2 Putrescine ⇌ Homospermidine + Ammonium  (cytosol)
   Genes: WP_000197201.1 or A1Y1_RS03280

22. Putrescine Transaminase, EC 2.6.1.29
   2-Oxoglutarate + Putrescine → 4-Aminobutanal + L-glutamate  (cytosol)
   Genes: A1Y1_RS07690 or WP_023063587.1
   MetaNetX MNXR32288

23. Arginine racemase
   L-arginine ⇌ D-arginine  (cytosol)
   Genes: A1Y1_RS03825 or A1Y1_RS11390

24. Arginine succinyltransferase, EC 2.3.1.109
   L-arginine + Succinyl-CoA → CoA + H+ + N2-Succinyl-L-arginine  (cytosol)
   Genes: WP_001551209.1 or A1Y1_RS14580
   MetaNetX MNXR879

25. Succinylarginine dihydrolase, EC 2.6.1.69
   2 H2O + 2 H+ + N2-Succinyl-L-arginine → CO2 + 2 Ammonium + N2-Succinyl-L-ornithine  (cytosol)
   Genes: A1Y1_RS14590 or WP_001551207.1
   MetaNetX MNXR84149

26. Succinylornithine transaminase, EC 2.6.1.81
   2-Oxoglutarate + N2-Succinyl-L-ornithine → L-glutamate + N2-Succinyl-L-glutamate 5-semialdehyde  (cytosol)
   Genes: A1Y1_RS14575
   MetaNetX MNXR32423

27. Succinylglutamic semialdehyde dehydrogenase, EC 1.2.1.71
   H2O + NAD+ + N2-Succinyl-L-glutamate 5-semialdehyde → 2 H+ + NADH + N2-Succinyl-L-glutamate  (cytosol)
   Genes: A1Y1_RS14585
   MetaNetX MNXR4831

28. Succinylglutamate desuccinylase, EC 3.5.1.96
   H2O + N2-Succinyl-L-glutamate → L-glutamate + Succinate  (cytosol)
   Genes: (A1Y1_RS14595 or WP_001551206.1) or (WP_001551206.1 or A1Y1_RS14595)
   MetaNetX MNXR32394

29. Carbamate kinase
   ATP + CO2 + Ammonium → ADP + Carbamoyl phosphate + 2 H+  (cytosol)
   Genes: A1Y1_RS21460 or WP_000037984.1 or WP_000855378.1 or A1Y1_RS22430 or WP_000661623.1

30. N-acetylornithine carbamoyltransferase, EC 2.1.3.9
   N(2)-acetyl-L-ornithine + Carbamoyl phosphate → N-Acetyl-L-citrulline + phosphate  (cytosol)
   Genes: WP_000098615.1 or WP_001596056.1 or A1Y1_RS08790 or A1Y1_RS10890
   MetaNetX MNXR8742

31. Creatinine iminohydrolase
   creatinine + H2O + H+ ⇌ N-Methylhydantoin + Ammonium  (cytosol)
   Genes: A1Y1_RS17170 or WP_001176295.1

32. L-Erythro-4-Hydroxyglutamate:2-Oxoglutarate Aminotransferase, EC 2.6.1.1
   2-Oxoglutarate + erythro-4-hydroxy-L-glutamate(1-) → 4-hydroxy-2-oxoglutarate(2-) + L-glutamate  (cytosol)
   Genes: A1Y1_RS18780 or WP_000462687.1
   MetaNetX MNXR33771

33. 2-dehydro-3-deoxy-phosphogluconate aldolase, EC 4.1.2.14
   4-hydroxy-2-oxoglutarate(2-) ⇌ glyoxylate + Pyruvate  (cytosol)
   Genes: (A1Y1_RS14060 and A1Y1_RS14060) or A1Y1_RS14060
   MetaNetX MNXR1487

34. gamma-glutamyl-gamma aminobutyric acid dehydrogenase, EC 1.2.1.-
   gamma-glutamyl-gamma-butyraldehyde + H2O + NADP+ ⇌ gamma-glutamyl-gamma aminobutyric acid + 2 H+ + NADPH  (cytosol)
   Genes: A1Y1_RS17030 or (WP_001289165.1 or WP_000799961.1 or A1Y1_RS06070)
   MetaNetX MNXR2598

35. Gamma-glutamyl-gamma aminobutyric acid dehydrogenase, NAD, EC 1.2.1.-
   gamma-glutamyl-gamma-butyraldehyde + H2O + NAD+ ⇌ gamma-glutamyl-gamma aminobutyric acid + 2 H+ + NADH  (cytosol)
   Genes: A1Y1_RS17030 or (A1Y1_RS06070 or WP_001289165.1 or WP_000799961.1)
   MetaNetX MNXR85589

36. methylthioadenosine nucleosidase, EC 3.2.2.16
   5-Methylthioadenosine + H2O → 5-Methylthio-D-ribose + Adenine  (cytosol)
   Genes: A1Y1_RS00220 and A1Y1_RS00220
   MetaNetX MNXR3638

37. L-ProlineNADP+ 5-oxidoreductase, EC 1.5.1.2
   NADP+ + L-proline ⇌ 1-Pyrroline-5-carboxylate + 2 H+ + NADPH  (cytosol)
   Genes: A1Y1_RS22140 or WP_001550713.1
   MetaNetX MNXR7299

38. L-ProlineNAD+ 5-Oxidoreductase, EC 1.5.1.2, 1.5.99.8
   NAD+ + L-proline → 1-Pyrroline-5-carboxylate + 2 H+ + NADH  (cytosol)
   Genes: A1Y1_RS22140 or WP_001550713.1
   Rhea 14108; KEGG R01248; MetaNetX MNXR102303

39. Proline Dehydrogenase, EC 1.5.-.-, 1.5.99.8
   FAD + L-proline → 1-Pyrroline-5-carboxylate + FADH2 + H+  (cytosol)
   Genes: A1Y1_RS18395
   KEGG R10507; MetaNetX MNXR103187

40. Proline dehydrogenase (trans-4-Hydroxy-L-proline), EC 1.5.99.8
   trans-4-hydroxy-L-proline + FAD ⇌ L-1-Pyrroline-3-hydroxy-5-carboxylate + FADH2 + H+  (cytosol)
   Genes: A1Y1_RS18395
   MetaNetX MNXR85051

41. Glutathionylspermidine amidase, EC 3.5.1.78
   Glutathionylspermidine + H2O → Reduced glutathione + Spermidine  (cytosol)
   Genes: A1Y1_RS08100
   MetaNetX MNXR2822

42. Glutathionylspermidine synthetase, EC 6.3.1.8
   ATP + Reduced glutathione + Spermidine → ADP + Glutathionylspermidine + H+ + phosphate  (cytosol)
   Genes: A1Y1_RS08100
   MetaNetX MNXR2823

43. Spermidine acetyltransferase, EC 2.3.1.57
   Acetyl-CoA + Spermidine → N(1)-acetylspermidinium(2+) + CoA + H+  (cytosol)
   Genes: WP_001138584.1 or A1Y1_RS15395
   MetaNetX MNXR104491

44. Spermidine acetyltransferase (N8), EC 2.3.1.57, 2.6.1.29
   Acetyl-CoA + Spermidine → CoA + H+ + N(8)-acetylspermidinium(2+)  (cytosol)
   Genes: A1Y1_RS15395 or WP_001138584.1
   MetaNetX MNXR104492

Subsystem: Arginine and proline metabolism